Model Exported from COBRA Toolbox (Porthmeus/MeMoMe): (95) Transporter- Chlorinated organics
Organism: an organism or community that the file does not name
7 reactions.

1. 1,1,1-TCA transport (TCAtransport)
   Dichloromethane [cytosol] <=> Dichloromethane [extracellular space]

2. CF transport (CFtransport)
   Trichloromethane [extracellular space] => Trichloromethane [cytosol]

3. Exchange pce (trans_pce)
   Tetrachloroethene [extracellular space] <=> Tetrachloroethene [periplasm]

4. Exchange tce (trans_tce)
   Trichloroethene [extracellular space] <=> Trichloroethene [periplasm]

5. Exchange dce (trans_dce)
   1,2-dichloroethene [extracellular space] <=> 1,2-dichloroethene [periplasm]

6. Exchange mce (trans_mce)
   chloroethene [extracellular space] <=> chloroethene [periplasm]

7. Exchange ethene (trans_ethene)
   Ethene [extracellular space] <=> Ethene [periplasm]